EMBL GEMs Lacticigenium naphtae DSM 19658: Nucleotide Metabolism
Organism: Lacticigenium naphtae DSM 19658
4 reactions and 4 genes.
The model file names no subsystems; reactions are grouped by the subsystem or pathway that their identifiers have in BiGG, VMH, KEGG or MetaCyc, so a group may be only a fragment of its pathway.

- AMP + Inorganic triphosphate <=> ADP + Diphosphate in the cytosol. Adenylate kinase (Inorganic triphosphate) (EC 2.7.4.3), encoded by WP_027108739.1.
- CMP + H+ + H2O => Ammonium + UMP in the cytosol. CMP deaminase (EC 3.5.4.12), encoded by WP_084140119.1.
- ATP + Ammonium + UTP => ADP + CTP + 2 H+ + Phosphate in the cytosol. CTP synthase  NH3 (EC 6.3.4.2), encoded by WP_027108345.1.
- H+ + H2O + 5-Methylcytosine <=> Ammonium + Thymine in the cytosol. 5-Methylcytosine aminohydrolase (EC 3.5.4.1), encoded by WP_027108970.1.

Genes: WP_027108739.1, WP_084140119.1, WP_027108345.1, WP_027108970.1